2-Oxocarboxylic acid metabolism in an organism or community that the file does not name
Subsystem of Model Exported from COBRA Toolbox (emilpaulitz/PCM), a genome-scale metabolic model of an organism or community that the file does not name. It holds 77 reactions and 27 genes.

- Pyruvate + CoA + NAD+ + 0.447002 prot_standard -> NADH + [FA0705] CoA 2:0 [Acetyl coenzyme A] + CO2, carbon dioxide in the chloroplast. pyruvate:NAD+ 2-oxidoreductase (CoA-acetylating); (EC 1.2.1.104), no gene assigned. Rhea 28042, 28043; KEGG R00209; MetaNetX MNXR188625. Imported from aragem model, gpr from Uniprot
- [FA0705] CoA 2:0 [Acetyl coenzyme A] + Glutamate + H+, proton + 23.9241 prot_Q84JF4 -> N-Acetyl-L-glutamate + CoA in the chloroplast. acetyl-CoA:L-glutamate N-acetyltransferase (EC 2.3.1.1), encoded by At2g22910. Rhea 24292, 24293; KEGG R00259; MetaNetX MNXR190531.
- N-Acetyl-L-glutamate + CoA + 23.9241 prot_Q84JF4 -> [FA0705] CoA 2:0 [Acetyl coenzyme A] + Glutamate + H+, proton in the chloroplast. acetyl-CoA:L-glutamate N-acetyltransferase (reversible) (EC 2.3.1.1), encoded by At2g22910. Rhea 24292, 24293; KEGG R00259; MetaNetX MNXR190531.
- [FA0705] CoA 2:0 [Acetyl coenzyme A] + Glutamate + H+, proton + 17.3483 prot_Q9ZUR7 -> N-Acetyl-L-glutamate + CoA in the chloroplast. acetyl-CoA:L-glutamate N-acetyltransferase (EC 2.3.1.1), encoded by At2g37500. Rhea 24292, 24293; KEGG R00259; MetaNetX MNXR190531.
- N-Acetyl-L-glutamate + CoA + 17.3483 prot_Q9ZUR7 -> [FA0705] CoA 2:0 [Acetyl coenzyme A] + Glutamate + H+, proton in the chloroplast. acetyl-CoA:L-glutamate N-acetyltransferase (reversible) (EC 2.3.1.1), encoded by At2g37500. Rhea 24292, 24293; KEGG R00259; MetaNetX MNXR190531.
- [FA0705] CoA 2:0 [Acetyl coenzyme A] + Glutamate + H+, proton + 24.0011 prot_B5X4Z4 -> N-Acetyl-L-glutamate + CoA in the chloroplast. acetyl-CoA:L-glutamate N-acetyltransferase (EC 2.3.1.1), encoded by At4g37670. Rhea 24292, 24293; KEGG R00259; MetaNetX MNXR190531.
- N-Acetyl-L-glutamate + CoA + 24.0011 prot_B5X4Z4 -> [FA0705] CoA 2:0 [Acetyl coenzyme A] + Glutamate + H+, proton in the chloroplast. acetyl-CoA:L-glutamate N-acetyltransferase (reversible) (EC 2.3.1.1), encoded by At4g37670. Rhea 24292, 24293; KEGG R00259; MetaNetX MNXR190531.
- H2O, water + [FA0705] CoA 2:0 [Acetyl coenzyme A] + Oxaloacetate + 0.447002 prot_standard -> H+, proton + Citrate + CoA in the chloroplast. acetyl-CoA:oxaloacetate C-acetyltransferase (thioester-hydrolysing) (EC 2.3.3.1, 2.3.3.3, 2.3.3.5, 2.3.3.16), no gene assigned. Rhea 16845, 16846; KEGG R00351; MetaNetX MNXR190844.
- NADH + 2 H+, proton + 2-Oxobutanoate + CO2, carbon dioxide + 1.34583 prot_Q9SA14 -> D-erythro-3-Methylmalate + NAD+ in the chloroplast. (2R,3S)-3-methylmalate:NAD+ oxidoreductase (EC 1.1.1.85), encoded by At1g31180. Rhea 32715, 32716; KEGG R00994; MetaNetX MNXR106779.
- D-erythro-3-Methylmalate + NAD+ + 1.34583 prot_Q9SA14 -> NADH + 2 H+, proton + 2-Oxobutanoate + CO2, carbon dioxide in the chloroplast. (2R,3S)-3-methylmalate:NAD+ oxidoreductase (reversible) (EC 1.1.1.85), encoded by At1g31180. Rhea 32715, 32716; KEGG R00994; MetaNetX MNXR106779.
- NADH + 2 H+, proton + 2-Oxobutanoate + CO2, carbon dioxide + 1.33122 prot_P93832 -> D-erythro-3-Methylmalate + NAD+ in the chloroplast. (2R,3S)-3-methylmalate:NAD+ oxidoreductase (EC 1.1.1.85), encoded by At1g80560. Rhea 32715, 32716; KEGG R00994; MetaNetX MNXR106779.
- D-erythro-3-Methylmalate + NAD+ + 1.33122 prot_P93832 -> NADH + 2 H+, proton + 2-Oxobutanoate + CO2, carbon dioxide in the chloroplast. (2R,3S)-3-methylmalate:NAD+ oxidoreductase (reversible) (EC 1.1.1.85), encoded by At1g80560. Rhea 32715, 32716; KEGG R00994; MetaNetX MNXR106779.
- NADH + 2 H+, proton + 2-Oxobutanoate + CO2, carbon dioxide + 1.35549 prot_Q9FMT1 -> D-erythro-3-Methylmalate + NAD+ in the chloroplast. (2R,3S)-3-methylmalate:NAD+ oxidoreductase (EC 1.1.1.85), encoded by At5g14200. Rhea 32715, 32716; KEGG R00994; MetaNetX MNXR106779.
- D-erythro-3-Methylmalate + NAD+ + 1.35549 prot_Q9FMT1 -> NADH + 2 H+, proton + 2-Oxobutanoate + CO2, carbon dioxide in the chloroplast. (2R,3S)-3-methylmalate:NAD+ oxidoreductase (reversible) (EC 1.1.1.85), encoded by At5g14200. Rhea 32715, 32716; KEGG R00994; MetaNetX MNXR106779.
- alpha-Ketoglutarate, 2-Oxoglutarate + H+, proton + L-Isoleucine + 0.0598898 prot_G00881 -> Glutamate + (S)-3-Methyl-2-oxopentanoic acid in the chloroplast. L-Isoleucine:2-oxoglutarate aminotransferase (EC 2.6.1.42), encoded by ATSah_0_3G45070. Rhea 24801, 24802; KEGG R02199; MetaNetX MNXR198610.
- Glutamate + Oxaloacetate + 0.0205236 prot_G00440 -> alpha-Ketoglutarate, 2-Oxoglutarate + Aspartate in the chloroplast. L-Aspartate:2-oxoglutarate aminotransferase (reversible) (EC 2.6.1.1), encoded by ATSah_0_2G23330. Rhea 21824, 21825; KEGG R00355; MetaNetX MNXR192556.
- NADPH + alpha-Ketoglutarate, 2-Oxoglutarate + CO2, carbon dioxide + 0.447002 prot_standard -> NADP+ + Isocitrate in the chloroplast. Isocitrate:NADP+ oxidoreductase (decarboxylating) (reversible) (EC 1.1.1.42), no gene assigned. KEGG R00267; MetaNetX MNXR191121.
- NADP+ + Isocitrate + 0.447002 prot_standard -> NADPH + alpha-Ketoglutarate, 2-Oxoglutarate + CO2, carbon dioxide in the chloroplast. Isocitrate:NADP+ oxidoreductase (decarboxylating) (EC 1.1.1.42), no gene assigned. KEGG R00267; MetaNetX MNXR191121.
- alpha-Ketoglutarate, 2-Oxoglutarate + Aspartate + 0.0205236 prot_G00440 -> Glutamate + Oxaloacetate in the chloroplast. L-Aspartate:2-oxoglutarate aminotransferase (EC 2.6.1.1), encoded by ATSah_0_2G23330. Rhea 21824, 21825; KEGG R00355; MetaNetX MNXR192556.
- Glutamate + Oxaloacetate + 0.020618 prot_G00974 -> alpha-Ketoglutarate, 2-Oxoglutarate + Aspartate in the chloroplast. L-Aspartate:2-oxoglutarate aminotransferase (reversible) (EC 2.6.1.1), encoded by ATSah_0_4G40260. Rhea 21824, 21825; KEGG R00355; MetaNetX MNXR192556.
- alpha-Ketoglutarate, 2-Oxoglutarate + Aspartate + 0.020618 prot_G00974 -> Glutamate + Oxaloacetate in the chloroplast. L-Aspartate:2-oxoglutarate aminotransferase (EC 2.6.1.1), encoded by ATSah_0_4G40260. Rhea 21824, 21825; KEGG R00355; MetaNetX MNXR192556.
- Glutamate + Phenylpyruvate + 0.0205236 prot_G00440 -> alpha-Ketoglutarate, 2-Oxoglutarate + Phenylalanine in the chloroplast. L-Phenylalanine:2-oxoglutarate aminotransferase (reversible) (EC 2.6.1.1, 2.6.1.9), encoded by ATSah_0_2G23330. Rhea 25152, 25153; KEGG R00694; MetaNetX MNXR126234.
- alpha-Ketoglutarate, 2-Oxoglutarate + Phenylalanine + 0.0205236 prot_G00440 -> Glutamate + Phenylpyruvate in the chloroplast. L-Phenylalanine:2-oxoglutarate aminotransferase (EC 2.6.1.1, 2.6.1.9), encoded by ATSah_0_2G23330. Rhea 25152, 25153; KEGG R00694; MetaNetX MNXR126234.
- Glutamate + Phenylpyruvate + 0.020618 prot_G00974 -> alpha-Ketoglutarate, 2-Oxoglutarate + Phenylalanine in the chloroplast. L-Phenylalanine:2-oxoglutarate aminotransferase (reversible) (EC 2.6.1.1, 2.6.1.9), encoded by ATSah_0_4G40260. Rhea 25152, 25153; KEGG R00694; MetaNetX MNXR126234.
- alpha-Ketoglutarate, 2-Oxoglutarate + Phenylalanine + 0.020618 prot_G00974 -> Glutamate + Phenylpyruvate in the chloroplast. L-Phenylalanine:2-oxoglutarate aminotransferase (EC 2.6.1.1, 2.6.1.9), encoded by ATSah_0_4G40260. Rhea 25152, 25153; KEGG R00694; MetaNetX MNXR126234.
- Glutamate + 4-Methyl-2-oxopentanoate + 0.148869 prot_G00881 -> alpha-Ketoglutarate, 2-Oxoglutarate + L-Leucine in the chloroplast. L-Leucine:2-oxoglutarate aminotransferase (reversible) (EC 2.6.1.42), encoded by ATSah_0_3G45070. Rhea 18321, 18322; KEGG R01090; MetaNetX MNXR192685.
- alpha-Ketoglutarate, 2-Oxoglutarate + L-Leucine + 0.0861226 prot_G00881 -> Glutamate + 4-Methyl-2-oxopentanoate in the chloroplast. L-Leucine:2-oxoglutarate aminotransferase (EC 2.6.1.42), encoded by ATSah_0_3G45070. Rhea 18321, 18322; KEGG R01090; MetaNetX MNXR192685.
- Glutamate + 3-Methyl-2-oxobutanoate + 0.0598898 prot_G00881 -> alpha-Ketoglutarate, 2-Oxoglutarate + L-Valine in the chloroplast. L-Valine:2-oxoglutarate aminotransferase (reversible) (EC 2.6.1.42), encoded by ATSah_0_3G45070. Rhea 24813, 24814; KEGG R01214; MetaNetX MNXR96230.
- alpha-Ketoglutarate, 2-Oxoglutarate + L-Valine + 0.0847222 prot_G00881 -> Glutamate + 3-Methyl-2-oxobutanoate in the chloroplast. L-Valine:2-oxoglutarate aminotransferase (EC 2.6.1.42), encoded by ATSah_0_3G45070. Rhea 24813, 24814; KEGG R01214; MetaNetX MNXR96230.
- Glutamate + (S)-3-Methyl-2-oxopentanoic acid + 0.0598898 prot_G00881 -> alpha-Ketoglutarate, 2-Oxoglutarate + H+, proton + L-Isoleucine in the chloroplast. L-Isoleucine:2-oxoglutarate aminotransferase (reversible) (EC 2.6.1.42), encoded by ATSah_0_3G45070. Rhea 24801, 24802; KEGG R02199; MetaNetX MNXR198610.
- alpha-Ketoglutarate, 2-Oxoglutarate + H+, proton + N-Acetylornithine + 7.25699 prot_G00057 -> Glutamate + N-Acetyl-L-glutamate 5-semialdehyde in the chloroplast. N2-Acetyl-L-ornithine:2-oxoglutarate aminotransferase (EC 2.6.1.11), encoded by ATSah_0_1G72420. Rhea 18049, 18050; KEGG R02283; MetaNetX MNXR95388.
- Glutamate + H+, proton + N-Acetylornithine + 0.447002 prot_standard -> L-Ornithine + N-Acetyl-L-glutamate in the chloroplast. N2-Acetyl-L-ornithine:L-glutamate N-acetyltransferase (EC 2.3.1.35), no gene assigned. Rhea 15349, 15350; KEGG R02282; MetaNetX MNXR102221.
- Adenosine 5-triphosphate + H+, proton + N-Acetyl-L-glutamate + 0.04492 prot_G00686 -> Adenosine 5-diphosphate + N-Acetyl-L-glutamate 5-phosphate in the chloroplast. ATP:N-acetyl-L-glutamate 5-phosphotransferase (EC 2.7.2.8), encoded by ATSah_0_3G52610. Rhea 14629, 14630; KEGG R02649; MetaNetX MNXR95256.
- Adenosine 5-diphosphate + N-Acetyl-L-glutamate 5-phosphate + 0.04492 prot_G00686 -> Adenosine 5-triphosphate + H+, proton + N-Acetyl-L-glutamate in the chloroplast. ATP:N-acetyl-L-glutamate 5-phosphotransferase (reversible) (EC 2.7.2.8), encoded by ATSah_0_3G52610. Rhea 14629, 14630; KEGG R02649; MetaNetX MNXR95256.
- Adenosine 5-triphosphate + Aspartate + 69.1767 prot_G00388 -> Adenosine 5-diphosphate + Aspartyl-4-phosphate in the chloroplast. ATP:L-aspartate 4-phosphotransferase (EC 2.7.2.4), encoded by ATSah_0_1G37900. Rhea 23776, 23777; KEGG R00480; MetaNetX MNXR96085.
- NADPH + H+, proton + Aspartyl-4-phosphate + 0.447002 prot_standard -> NADP+ + Orthophosphate + Aspartate 4-semialdehyde in the chloroplast. L-Aspartate-4-semialdehyde:NADP+ oxidoreductase (phosphorylating) (reversible) (EC 1.2.1.11), no gene assigned. Rhea 24284, 24285; KEGG R02291; MetaNetX MNXR96039.
- NADP+ + Orthophosphate + Aspartate 4-semialdehyde + 0.447002 prot_standard -> NADPH + H+, proton + Aspartyl-4-phosphate in the chloroplast. L-Aspartate-4-semialdehyde:NADP+ oxidoreductase (phosphorylating) (EC 1.2.1.11), no gene assigned. Rhea 24284, 24285; KEGG R02291; MetaNetX MNXR96039.
- NADP+ + Orthophosphate + H+, proton + N-Acetyl-L-glutamate 5-semialdehyde + 6.9334 prot_G00422 -> NADPH + N-Acetyl-L-glutamate 5-phosphate in the chloroplast. N-acetyl-L-glutamate-5-semialdehyde:NADP+ 5-oxidoreductase (phosphrylating) (EC 1.2.1.38), encoded by ATSah_0_2G21180. Rhea 21588, 21589; KEGG R03443; MetaNetX MNXR95530.
- NADPH + N-Acetyl-L-glutamate 5-phosphate + 6.9334 prot_G00422 -> NADP+ + Orthophosphate + H+, proton + N-Acetyl-L-glutamate 5-semialdehyde in the chloroplast. N-acetyl-L-glutamate-5-semialdehyde:NADP+ 5-oxidoreductase (phosphrylating) (reversible) (EC 1.2.1.38), encoded by ATSah_0_2G21180. Rhea 21588, 21589; KEGG R03443; MetaNetX MNXR95530.
- 2 H+, proton + alpha-Isopropylmalate + 7.76034e-05 prot_G00599 + 0.000159793 prot_G00989 -> H2O, water + 2-Isopropylmaleate in the chloroplast. 2-Isopropylmalate hydro-lyase (EC 4.2.1.33), encoded by ATSah_0_2G43280 and ATSah_0_4G21200. Rhea 16293, 16294; KEGG R03968; MetaNetX MNXR195472.
- H2O, water + N-Acetylornithine + 0.447002 prot_standard -> Acetate + L-Ornithine + H+, proton in the chloroplast. N2-acetyl-L-ornithine amidohydrolase (EC 3.5.1.14, 3.5.1.16), no gene assigned. Rhea 15941, 15942; KEGG R00669; MetaNetX MNXR95377. Evidence and GPR from Uniprot or BRENDA
- 2 H+, proton + (2R,3S)-3-Isopropylmalate + 7.76034e-05 prot_G00599 + 0.000159793 prot_G00989 -> H2O, water + 2-Isopropylmaleate in the chloroplast. 3-Isopropylmalate hydro-lyase (EC 4.2.1.33), encoded by ATSah_0_2G43280 and ATSah_0_4G21200. Rhea 10676, 10677; KEGG R04001; MetaNetX MNXR195474.
- H2O, water + [FA0705] CoA 2:0 [Acetyl coenzyme A] + 3-Methyl-2-oxobutanoate + 0.0353488 prot_G00359 -> H+, proton + alpha-Isopropylmalate + CoA in the chloroplast. acetyl-CoA:3-methyl-2-oxobutanoate C-acetyltransferase (thioester-hydrolysing, carboxymethyl-forming); (EC 2.3.3.13), encoded by ATSah_0_1G27070. Rhea 21524, 21525; KEGG R01213; MetaNetX MNXR188277.
- H+, proton + (2R,3S)-3-Isopropylmalate + NAD+ + 1.10641 prot_G00200 -> NADH + (2S)-2-Isopropyl-3-oxosuccinate in the chloroplast. (2R,3S)-3-isopropylmalate:NAD+ oxidoreductase (EC 1.1.1.85), encoded by ATSah_0_1G72380. Rhea 10892, 10893; KEGG R04426; MetaNetX MNXR100878.
- (2S)-2-Isopropyl-3-oxosuccinate + 1.10641 prot_G00200 -> H+, proton + 4-Methyl-2-oxopentanoate + CO2, carbon dioxide in the chloroplast. 2-Oxo-4-methyl-3-carboxypentanoate decarboxylation (EC 1.1.1.85), encoded by ATSah_0_1G72380. Rhea 25078, 25079; KEGG R01652; MetaNetX MNXR102180.
- NADPH + H+, proton + 3-Hydroxy-3-methyl-2-oxobutanoic acid + 3.27932 prot_G00908 -> NADP+ + (R)-2,3-dihydroxy-3-methylbutanoate in the chloroplast. (R)-2,3-Dihydroxy-3-methylbutanoate:NADP+ oxidoreductase (isomerizing) (reversible) (EC 1.1.1.86), encoded by ATSah_0_3G53610. Rhea 31139, 31140; KEGG R04440; MetaNetX MNXR100904.
- NADP+ + (R)-2,3-dihydroxy-3-methylbutanoate + 3.27932 prot_G00908 -> NADPH + H+, proton + 3-Hydroxy-3-methyl-2-oxobutanoic acid in the chloroplast. (R)-2,3-Dihydroxy-3-methylbutanoate:NADP+ oxidoreductase (isomerizing) (EC 1.1.1.86), encoded by ATSah_0_3G53610. Rhea 31139, 31140; KEGG R04440; MetaNetX MNXR100904.
- NADPH + H+, proton + (R)-3-Hydroxy-3-methyl-2-oxopentanoate + 3.27932 prot_G00908 -> NADP+ + (R)-2,3-Dihydroxy-3-methylpentanoate in the chloroplast. (R)-2,3-Dihydroxy-3-methylpentanoate:NADP+ oxidoreductase (isomerizing) (reversible) (EC 1.1.1.86), encoded by ATSah_0_3G53610. KEGG R05068; MetaNetX MNXR188296.
- NADP+ + (R)-2,3-Dihydroxy-3-methylpentanoate + 3.27932 prot_G00908 -> NADPH + H+, proton + (R)-3-Hydroxy-3-methyl-2-oxopentanoate in the chloroplast. (R)-2,3-Dihydroxy-3-methylpentanoate:NADP+ oxidoreductase (isomerizing) (EC 1.1.1.86), encoded by ATSah_0_3G53610. KEGG R05068; MetaNetX MNXR188296.
- H2O, water + Pyruvate + [FA0705] CoA 2:0 [Acetyl coenzyme A] + H+, proton + 0.447002 prot_standard -> (R)-2-Methylmalate + CoA in the chloroplast. rxn05109 (EC 2.3.3.21), no gene assigned. Rhea 19045, 19046; KEGG R07399; MetaNetX MNXR149906. Evidence and GPR from Uniprot or BRENDA
- (R)-2-Methylmalate + 0.447002 prot_standard -> H2O, water + 2-Methylmaleate in the chloroplast. (R)-2-methylmalate hydro-lyase (2-methylmaleate-forming) (EC 4.2.1.35), no gene assigned. Rhea 22332, 22333; KEGG R03896; MetaNetX MNXR148444. Evidence and GPR from Uniprot or BRENDA
- H2O, water + [FA0705] CoA 2:0 [Acetyl coenzyme A] + 3-Methyl-2-oxobutanoate + 0.0350068 prot_G00124 -> H+, proton + alpha-Isopropylmalate + CoA in the chloroplast. acetyl-CoA:3-methyl-2-oxobutanoate C-acetyltransferase (thioester-hydrolysing, carboxymethyl-forming); (EC 2.3.3.13), encoded by ATSah_0_1G66120. Rhea 21524, 21525; KEGG R01213; MetaNetX MNXR188277.
- Pyruvate + 2 H+, proton + 2-Oxobutanoate + 1.04377 prot_G00900 -> (S)-2-Aceto-2-hydroxybutanoate + CO2, carbon dioxide in the chloroplast. pyruvate:2-oxobutanoate acetaldehydetransferase (decarboxylating) (EC 2.2.1.6), encoded by ATSah_0_3G44010. Rhea 27654, 27655; KEGG R08648; MetaNetX MNXR151587.
- (S)-2-Aceto-2-hydroxybutanoate + 3.27932 prot_G00908 -> (R)-3-Hydroxy-3-methyl-2-oxopentanoate in the chloroplast. (S)-2-Aceto-2-hydroxybutanoate:NADP+ oxidoreductase (isomerizing) (EC 1.1.1.86), encoded by ATSah_0_3G53610. Rhea 25404, 25405; KEGG R05069; MetaNetX MNXR191966.
- (R)-3-Hydroxy-3-methyl-2-oxopentanoate + 3.27932 prot_G00908 -> (S)-2-Aceto-2-hydroxybutanoate in the chloroplast. (S)-2-Aceto-2-hydroxybutanoate:NADP+ oxidoreductase (isomerizing) (reversible) (EC 1.1.1.86), encoded by ATSah_0_3G53610. Rhea 25404, 25405; KEGG R05069; MetaNetX MNXR191966.
- alpha-Isopropylmalate + 7.76034e-05 prot_G00599 + 0.000159793 prot_G00989 -> (2R,3S)-3-Isopropylmalate in the chloroplast. (2R,3S)-3-isopropylmalate hydro-lyase (2-isopropylmaleate-forming) (reversible) (EC 4.2.1.33), encoded by ATSah_0_2G43280 and ATSah_0_4G21200. Rhea 32287, 32288; KEGG R10170; MetaNetX MNXR113536.
- (2R,3S)-3-Isopropylmalate + NAD+ + 1.10641 prot_G00200 -> NADH + 4-Methyl-2-oxopentanoate + CO2, carbon dioxide in the chloroplast. (2R,3S)-3-isopropylmalate:NAD+ oxidoreductase (EC 1.1.1.85), encoded by ATSah_0_1G72380. Rhea 32271, 32272; KEGG R10052; MetaNetX MNXR113436.
- (2R,3S)-3-Isopropylmalate + 7.76034e-05 prot_G00599 + 0.000159793 prot_G00989 -> alpha-Isopropylmalate in the chloroplast. (2R,3S)-3-isopropylmalate hydro-lyase (2-isopropylmaleate-forming) (EC 4.2.1.33), encoded by ATSah_0_2G43280 and ATSah_0_4G21200. Rhea 32287, 32288; KEGG R10170; MetaNetX MNXR113536.
- H2O, water + [FA0705] CoA 2:0 [Acetyl coenzyme A] + 3-Methyl-2-oxobutanoate + 0.0282272 prot_G01213 -> H+, proton + alpha-Isopropylmalate + CoA in the chloroplast. acetyl-CoA:3-methyl-2-oxobutanoate C-acetyltransferase (thioester-hydrolysing, carboxymethyl-forming); (EC 2.3.3.13), encoded by ATSah_0_5G29620. Rhea 21524, 21525; KEGG R01213; MetaNetX MNXR188277.
- H2O, water + [FA0705] CoA 2:0 [Acetyl coenzyme A] + 3-Methyl-2-oxobutanoate + 0.0279278 prot_G01552 -> H+, proton + alpha-Isopropylmalate + CoA in the chloroplast. acetyl-CoA:3-methyl-2-oxobutanoate C-acetyltransferase (thioester-hydrolysing, carboxymethyl-forming); (EC 2.3.3.13), encoded by ATSah_0_5G29630. Rhea 21524, 21525; KEGG R01213; MetaNetX MNXR188277.
- H2O, water + cis-Aconitate + 4.82297 prot_G00418 -> Citrate in the chloroplast. citrate hydro-lyase (cis-aconitate-forming) (reversible) (EC 4.2.1.3), encoded by ATSah_0_2G15100. Rhea 10228, 10229; KEGG R01325; MetaNetX MNXR154367.
- Citrate + 4.73197 prot_G00418 -> Isocitrate in the chloroplast. citrate hydroxymutase (EC 4.2.1.3), encoded by ATSah_0_2G15100. KEGG R01324; MetaNetX MNXR191571.
- Isocitrate + 22.7995 prot_G00418 -> Citrate in the chloroplast. citrate hydroxymutase (reversible) (EC 4.2.1.3), encoded by ATSah_0_2G15100. KEGG R01324; MetaNetX MNXR191571.
- Citrate + 4.73197 prot_G00418 -> H2O, water + cis-Aconitate in the chloroplast. citrate hydro-lyase (cis-aconitate-forming) (EC 4.2.1.3), encoded by ATSah_0_2G15100. Rhea 10228, 10229; KEGG R01325; MetaNetX MNXR154367.
- H2O, water + cis-Aconitate + 4.82297 prot_G00418 -> Isocitrate in the chloroplast. isocitrate hydro-lyase (cis-aconitate-forming) (reversible) (EC 4.2.1.3), encoded by ATSah_0_2G15100. KEGG R01900; MetaNetX MNXR191427.
- Isocitrate + 22.7995 prot_G00418 -> H2O, water + cis-Aconitate in the chloroplast. isocitrate hydro-lyase (cis-aconitate-forming) (EC 4.2.1.3), encoded by ATSah_0_2G15100. KEGG R01900; MetaNetX MNXR191427.
- H2O, water + 2-Methylmaleate + 0.447002 prot_standard -> D-erythro-3-Methylmalate in the chloroplast. 2-methylmaleate hydratase; (EC 4.2.1.35), no gene assigned. Rhea 42424, 42425; KEGG R03898; MetaNetX MNXR153206. Evidence and GPR from Uniprot or BRENDA
- H2O, water + 2-Isopropylmaleate + 7.76034e-05 prot_G00599 + 0.000159793 prot_G00989 -> 2 H+, proton + alpha-Isopropylmalate in the chloroplast. 2-Isopropylmalate hydro-lyase (reversible) (EC 4.2.1.33), encoded by ATSah_0_2G43280 and ATSah_0_4G21200. Rhea 16293, 16294; KEGG R03968; MetaNetX MNXR195472.
- H2O, water + 2-Isopropylmaleate + 7.76034e-05 prot_G00599 + 0.000159793 prot_G00989 -> 2 H+, proton + (2R,3S)-3-Isopropylmalate in the chloroplast. 3-Isopropylmalate hydro-lyase (reversible) (EC 4.2.1.33), encoded by ATSah_0_2G43280 and ATSah_0_4G21200. Rhea 10676, 10677; KEGG R04001; MetaNetX MNXR195474.
- H2O, water + 3-Methyl-2-oxobutanoate + 0.599089 prot_G00858 -> (R)-2,3-dihydroxy-3-methylbutanoate in the chloroplast. (R)-2,3-Dihydroxy-3-methylbutanoate hydro-lyase (reversible) (EC 4.2.1.9), encoded by ATSah_0_3G33370. Rhea 20936, 20937; KEGG R04441; MetaNetX MNXR97358.
- (R)-2,3-dihydroxy-3-methylbutanoate + 0.599089 prot_G00858 -> H2O, water + 3-Methyl-2-oxobutanoate in the chloroplast. (R)-2,3-Dihydroxy-3-methylbutanoate hydro-lyase (EC 4.2.1.9), encoded by ATSah_0_3G33370. Rhea 20936, 20937; KEGG R04441; MetaNetX MNXR97358.
- (R)-2,3-Dihydroxy-3-methylpentanoate + 0.599089 prot_G00858 -> H2O, water + (S)-3-Methyl-2-oxopentanoic acid in the chloroplast. (R)-2,3-Dihydroxy-3-methylpentanoate hydro-lyase (EC 4.2.1.9), encoded by ATSah_0_3G33370. Rhea 27694, 27695; KEGG R05070; MetaNetX MNXR198617.
- Glutamate + N-Acetyl-L-glutamate 5-semialdehyde + 7.25699 prot_G00057 -> alpha-Ketoglutarate, 2-Oxoglutarate + H+, proton + N-Acetylornithine in the chloroplast. N2-Acetyl-L-ornithine:2-oxoglutarate aminotransferase (reversible) (EC 2.6.1.11), encoded by ATSah_0_1G72420. Rhea 18049, 18050; KEGG R02283; MetaNetX MNXR95388.
- alpha-Ketoglutarate, 2-Oxoglutarate + CoA + NAD+ + 0.447002 prot_standard -> NADH + Succinyl-CoA + CO2, carbon dioxide in the chloroplast. 2-oxoglutarate:NAD+ 2-oxidoreductase (CoA-succinylating); (EC 1.2.1.105), no gene assigned. Rhea 27786, 27787; KEGG R08549; MetaNetX MNXR190634. Evidence and GPR from Uniprot or BRENDA
- Adenosine 5-triphosphate + Aspartate + 42.631 prot_G00716 -> Adenosine 5-diphosphate + Aspartyl-4-phosphate in the chloroplast. ATP:L-aspartate 4-phosphotransferase (EC 2.7.2.4), encoded by ATSah_0_3G11090. Rhea 23776, 23777; KEGG R00480; MetaNetX MNXR96085.
- Adenosine 5-triphosphate + Aspartate + 69.8682 prot_G01160 -> Adenosine 5-diphosphate + Aspartyl-4-phosphate in the chloroplast. ATP:L-aspartate 4-phosphotransferase (EC 2.7.2.4), encoded by ATSah_0_4G27750. Rhea 23776, 23777; KEGG R00480; MetaNetX MNXR96085.
- Adenosine 5-triphosphate + Aspartate + 43.3834 prot_G01465 -> Adenosine 5-diphosphate + Aspartyl-4-phosphate in the chloroplast. ATP:L-aspartate 4-phosphotransferase (EC 2.7.2.4), encoded by ATSah_0_5G21110. Rhea 23776, 23777; KEGG R00480; MetaNetX MNXR96085.

Genes: At2g22910, At2g37500, At4g37670, ATSah_0_2G23330, ATSah_0_4G40260, ATSah_0_1G37900, ATSah_0_3G11090, ATSah_0_4G27750, ATSah_0_5G21110, At1g31180, At1g80560, At5g14200, ATSah_0_3G45070, ATSah_0_1G27070, ATSah_0_1G66120, ATSah_0_5G29620, ATSah_0_5G29630, ATSah_0_2G15100, ATSah_0_1G72380, ATSah_0_1G72420, ATSah_0_3G52610, ATSah_0_2G21180, ATSah_0_2G43280, ATSah_0_4G21200, ATSah_0_3G53610, ATSah_0_3G33370, ATSah_0_3G44010